results_no_weight_file (opencobra/cobratoolbox): lychnose and isolychnose biosynthesis
Organism: Escherichia coli str. K-12 substr. MG1655
3 reactions.
The model file names no subsystems; reactions are grouped by the subsystem or pathway that their identifiers have in BiGG, VMH, KEGG or MetaCyc, so a group may be only a fragment of its pathway.

- 2 Melitose ⇌ sucr + 3F-alpha-D-Galactosylraffinose in the cytosol. raffinose:raffinose 3F-alpha-D-galactosyltransferase, no gene assigned.
- 2 Melitose ⇌ sucr + 3F-alpha-D-Galactosylraffinose in the extracellular space. raffinose:raffinose 3F-alpha-D-galactosyltransferase, no gene assigned.
- 2 Melitose ⇌ sucr + 3F-alpha-D-Galactosylraffinose in the periplasm. raffinose:raffinose 3F-alpha-D-galactosyltransferase, no gene assigned.